One subsystem of 1490.0 (lanl/friendlyNets), a genome-scale metabolic model of Paraclostridium bifermentans: 7 reactions and 13 genes.
The model file names no subsystems; reactions are grouped by the subsystem or pathway that their identifiers have in BiGG, VMH, KEGG or MetaCyc, so a group may be only a fragment of its pathway.

- 1,2-Propanediol → Propanal + H2O in the cytosol. Propane-1,2-diol hydro-lyase (EC 4.2.1.28), encoded by WP_150886514.1 or WP_150886516.1 or WP_150886512.1.
- NADH + H+ + Propanal ⇌ Optal + NAD in the cytosol. Propane-1,3-diol:NAD+ 1-oxidoreductase (EC 1.1.1.1, 1.1.1.202), encoded by WP_021431319.1 or WP_021431211.1 or WP_150886879.1.
- D-methylmalonyl-CoA + H+ → Propionyl-CoA + CO2 in the cytosol. (S)-methylmalonyl-CoA carboxy-lyase (propanoyl-CoA-forming) (EC 4.1.1.41, 4.1.1.94, 7.2.4.3), encoded by WP_021429049.1 or WP_025162016.1.
- CoA + 2-Oxobutyrate ⇌ Formate + Propionyl-CoA in the cytosol. propanoyl-CoA:formate C-propanoyltransferase (EC 2.3.1.-, 2.3.1.54), encoded by WP_150887320.1 or WP_025162292.1.
- Glycerone-phosphate → 2-Oxopropanal + Phosphate in the cytosol. glycerone-phosphate phosphate-lyase (methylglyoxal-forming) (EC 4.2.3.3), encoded by WP_046823771.1.
- NADPH + H+ + 2-Oxopropanal ⇌ Acetol + NADP in the cytosol. aldose reductase (methylglyoxal) (EC 1.1.1.-), encoded by WP_150886416.1 or WP_021430830.1.
- CoA + 2-Oxobutyrate + 2 Oxidizedferredoxin → CO2 + H+ + Propionyl-CoA + 2 Reducedferredoxin in the cytosol. 2-oxobutanoate:ferredoxin 2-oxidoreductase (CoA-propanoylating) (EC 1.2.7.1, 1.2.7.2), no gene assigned.

Genes: WP_150886514.1, WP_150886516.1, WP_150886512.1, WP_021429049.1, WP_025162016.1, WP_150887320.1, WP_025162292.1, WP_046823771.1, WP_150886416.1, WP_021430830.1, WP_021431319.1, WP_021431211.1, WP_150886879.1

Subsystem: Propanoate metabolism